Sphingolipid metabolism in Escherichia coli O103H2 str 12009
Subsystem of AGORA2 Escherichia coli O103H2 str 12009, a genome-scale metabolic model of Escherichia coli O103H2 str 12009, version 2.01. It holds 10 reactions and 6 genes.

1. N-Acetyl-D-galactosaminyl-(N-acetylneuraminyl)-D-galactosyl-D-glucosylceramide Hydrolase
   N-Acetyl-D-galactosaminyl-1,4-beta-N-acetylneuraminyl-2,3-alpha-D- galactosyl-1,4-beta-D-glucosylceramide + Water <=> N-acetylneuraminate + GA2  (cytosol)
   Genes: WP_000871517.1

2. (N-Acetylneuraminyl)-D-galactosyl-D-glucosylceramide hydrolase
   beta-D-Galactosyl-1,4-beta-D-glucosylceramide + N-acetylneuraminate <=> alpha-N-acetylneuraminosyl-(2->3)-beta-D-galactosyl-(1->4)-beta-D-glucosylceramide(1-) + Water  (cytosol)
   Genes: WP_000871517.1

3. beta-D-Galactosyl-1,4-beta-D-glucosylceramide galactohydrolase
   beta-D-Galactosyl-1,4-beta-D-glucosylceramide + Water <=> D-Galactose + D-glucosyl-N-acylsphingosine  (cytosol)
   Genes: ECO103_RS01705

4. beta-D-Galactosyl-1,4-beta-D-glucosylceramide galactohydrolase
   beta-D-Galactosyl-1,4-beta-D-glucosylceramide + Water <=> beta D-Galactose + D-glucosyl-N-acylsphingosine  (cytosol)
   Genes: ECO103_RS01705

5. Sialidase, Cytosol (Neu2)
   N-acetylneuraminosyl-D-galactosyl-N-acetyl-D-galactosaminyl-(N-acetylneuraminosyl)-D-galactosyl-D-glucosylceramide dianion + Water => N-acetylneuraminate + ganglioside GM1  (cytosol)
   Genes: WP_000871517.1

6. Serine C-Palmitoyltransferase, EC 2.3.1.50
   proton + Palmitoyl-CoA (n-C16:0CoA) + L-serine => (2S)-1-hydroxy-3-oxooctadecan-2-aminium + Carbon dioxide + Coenzyme A  (cytosol)
   Genes: WP_000184821.1
   KEGG R01281; MetaNetX MNXR104347

7. S-Adenosyl-L-Methionine:Methylethanolamine Phosphate N-Methyltransferase, EC 2.1.1.103
   N-methylethanolaminium phosphate(1-) + S-Adenosyl-L-methionine <=> Phosphodimethylethanolamine + S-Adenosyl-L-homocysteine + 2 proton  (cytosol)
   Genes: WP_000139033.1
   KEGG R06868; MetaNetX MNXR105385

8. S-Adenosyl-L-Methionine:Phosphodimethylethanolamine N-Methyltransferase, EC 2.1.1.103
   Phosphodimethylethanolamine + S-Adenosyl-L-methionine <=> S-Adenosyl-L-homocysteine + choline phosphate(1-)  (cytosol)
   Genes: WP_000139033.1
   KEGG R06869; MetaNetX MNXR105386

9. Sphingomyelin Phosphodiesterase, EC 3.1.4.12
   Water + sphingomyelin betaine => choline phosphate(1-) + N-acylsphingosine + proton  (cytosol)
   Genes: ECO103_RS26600

10. Sphingomyelin Synthase (Homo Sapiens)
   N-acylsphingosine + Phosphatidylcholine => diglyceride + sphingomyelin betaine  (cytosol)
   Genes: WP_000461661.1
   MetaNetX MNXR104453

Genes: WP_000871517.1, ECO103_RS01705, ECO103_RS26600, WP_000184821.1, WP_000461661.1, WP_000139033.1